AGORA2 Enterococcus faecalis WH257: Lysine metabolism
Organism: Enterococcus faecalis WH257
7 reactions and 6 genes.

reaction | equation | compartment | EC | gene rule | PMID
4-hydroxy-tetrahydrodipicolinate synthase | L-Aspartate 4-semialdehyde + Pyruvate <-> 4-hydroxy-tetrahydrodipicolinate + H2O + H+ | cytosol | - | 1158628.3.1040.peg | -
4-hydroxy-tetrahydrodipicolinate reductase | 4-hydroxy-tetrahydrodipicolinate + H+ + NADH <-> H2O + NAD+ + 2,3,4,5-Tetrahydrodipicolinate | cytosol | - | 1158628.3.1398.peg | -
L,L-diaminopimelate aminotransferase (irreversible) | L-glutamate + H2O + H+ + 2,3,4,5-Tetrahydrodipicolinate -> LL-2,6-Diaminoheptanedioate + 2-Oxoglutarate | cytosol | - | 1158628.3.961.peg | -
diaminopimelate epimerase | LL-2,6-Diaminoheptanedioate <-> meso-2,6-Diaminoheptanedioate | cytosol | 5.1.1.7 | UCU_RS04930 | -
Acetyl-L,L-diaminopimelate aminotransferase | 2-Oxoglutarate + N6-Acetyl-LL-2,6-diaminoheptanedioate <-> N Acetyl L 2 amino 6 oxopimelate + L-glutamate | cytosol | 2.6.1.- | 1158628.3.962.peg | -
N-acetyl-L,L-diaminopimelate deacetylase irreversible | H2O + N6-Acetyl-LL-2,6-diaminoheptanedioate -> LL-2,6-Diaminoheptanedioate + Acetate | cytosol | - | 1158628.3.408_17.peg | -
lysine decarboxylase | H+ + L-lysine -> 1,5-Diaminopentane + CO2 | cytosol | 4.1.1.18 | - | -